Phenylalanine, tyrosine and tryptophan biosynthesis in Candidatus Melainabacteria bacterium MEL.A1
Subsystem of 1899017.0 (lanl/friendlyNets), a genome-scale metabolic model of Candidatus Melainabacteria bacterium MEL.A1. It holds 10 reactions and 9 genes.
The model file names no subsystems; reactions are grouped by the subsystem or pathway that their identifiers have in BiGG, VMH, KEGG or MetaCyc, so a group may be only a fragment of its pathway.

1. ATP:shikimate 3-phosphotransferase (rxn01739_c0), EC 2.7.1.71
   Shikimate + ATP -> 3-phosphoshikimate + ADP + H+  (cytosol)
   Genes: AOR38763.1

2. Phosphoenolpyruvate:3-phosphoshikimate 5-O-(1-carboxyvinyl)-transferase (rxn02476_c0), EC 2.5.1.19
   Phosphoenolpyruvate + 3-phosphoshikimate <-> Phosphate + 5-O--1-Carboxyvinyl-3-phosphoshikimate  (cytosol)
   Genes: AOR38223.1

3. 5-O-(1-Carboxyvinyl)-3-phosphoshikimate phosphate-lyase (chorismate-forming) (rxn01255_c0), EC 4.2.3.5
   5-O--1-Carboxyvinyl-3-phosphoshikimate -> Phosphate + Chorismate  (cytosol)
   Genes: AOR38736.1

4. Chorismate pyruvatemutase (rxn01256_c0), EC 5.4.99.5
   Chorismate -> Prephenate  (cytosol)
   Genes: AOR38016.1 or AOR38946.1

5. Prephenate:NAD+ oxidoreductase(decarboxylating) (rxn01268_c0), EC 1.3.1.12
   Prephenate + NAD -> p-hydroxyphenylpyruvate + NADH + CO2  (cytosol)
   Genes: AOR38223.1

6. prephenate hydro-lyase (decarboxylating; phenylpyruvate-forming) (rxn01000_c0), EC 4.2.1.51, 4.2.1.91
   H+ + Prephenate -> Phenylpyruvate + H2O + CO2  (cytosol)
   Genes: AOR38946.1

7. Shikimate:NADP+ 3-oxidoreductase (rxn01740_c0), EC 1.1.1.25, 1.1.1.282
   NADP + Shikimate <-> 3-Dehydroshikimate + NADPH + H+  (cytosol)
   Genes: AOR38246.1

8. Phosphoenolpyruvate:D-erythrose-4-phosphate C-(1-carboxyvinyl)transferase (phosphate hydrolysing, 2-carboxy-2-oxoethyl-forming) (rxn01332_c0), EC 2.5.1.54, 4.1.2.15
   H2O + Phosphoenolpyruvate + D-Erythrose4-phosphate -> Phosphate + DAHP  (cytosol)
   Genes: AOR38445.1

9. 2-Dehydro-3-deoxy-D-arabino-heptonate 7-phosphate phosphate-lyase (cyclyzing) (rxn02212_c0), EC 4.2.3.4
   DAHP -> 5-Dehydroquinate + Phosphate  (cytosol)
   Genes: AOR38762.1

10. 3-Dehydroquinate hydro-lyase (rxn02213_c0), EC 4.2.1.10
   5-Dehydroquinate -> H2O + 3-Dehydroshikimate  (cytosol)
   Genes: AOR38339.1

Genes: AOR38763.1, AOR38223.1, AOR38762.1, AOR38016.1, AOR38946.1, AOR38246.1, AOR38736.1, AOR38339.1, AOR38445.1